Cardiolipin Biosynthesis CL(22:5(4Z,7Z,10Z,13Z,16Z)/16:1(9Z)/16:1(9Z)/16:1(9Z)) (SMP0316823)

Organism: Mus musculus
Category: Metabolite Pathway / Metabolic

Description
Cardiolipin (CL) is an important component of the inner mitochondrial membrane where it constitutes about 20% of the total lipid composition. It is essential for the optimal function of numerous enzymes that are involved in mitochondrial energy metabolism (Wikipedia). Cardiolipin biosynthesis occurs mainly in the mitochondria, but there also exists an alternative synthesis route for CDP-diacylglycerol that takes place in the endoplasmic reticulum. This second route may supplement this pathway. All membrane-localized enzymes are coloured dark green in the image. First, dihydroxyacetone phosphate (or glycerone phosphate) from glycolysis is used by the cytosolic enzyme glycerol-3-phosphate dehydrogenase [NAD(+)] to synthesize sn-glycerol 3-phosphate. Second, the mitochondrial outer membrane enzyme glycerol-3-phosphate acyltransferase esterifies an acyl-group to the sn-1 position of sn-glycerol 3-phosphate to form 1-acyl-sn-glycerol 3-phosphate (lysophosphatidic acid or LPA). Third, the enzyme 1-acyl-sn-glycerol-3-phosphate acyltransferase converts LPA into phosphatidic acid (PA or 1,2-diacyl-sn-glycerol 3-phosphate) by esterifying an acyl-group to the sn-2 position of the glycerol backbone. PA is then transferred to the inner mitochondrial membrane to continue cardiolipin synthesis. Fourth, magnesium-dependent phosphatidate cytidylyltransferase catalyzes the conversion of PA into CDP-diacylglycerol. Fifth, CDP-diacylglycerol--glycerol-3-phosphate 3-phosphatidyltransferase synthesizes phosphatidylglycerophosphate (PGP). Sixth, phosphatidylglycerophosphatase and protein-tyrosine phosphatase dephosphorylates PGP to form phosphatidylglycerol (PG). Last, cardiolipin synthase catalyzes the synthesis of cardiolipin by transferring a phosphatidyl group from a second CDP-diacylglycerol to PG. It requires a divalent metal cation cofactor.

Reactions among these elements
1. Dihydroxyacetone phosphate + NADH => Glycerol 3-phosphate + NAD; catalyst: Glycerol-3-phosphate dehydrogenase [NAD(+)], cytoplasmic (Gpd1)
2. Osbondoyl-CoA + Glycerol 3-phosphate => Coenzyme A + LysoPA(22:5(4Z,7Z,10Z,13Z,16Z)/0:0); catalyst: Glycerol-3-phosphate acyltransferase (Gpam)
3. LysoPA(22:5(4Z,7Z,10Z,13Z,16Z)/0:0) + Palmitoleyl-CoA => PA(22:5(4Z,7Z,10Z,13Z,16Z)/16:1(9Z)) + Coenzyme A; catalyst: 1-Acyl-sn-glycerol-3-phosphate acyltransferase epsilon (Agpat5)
4. Cytidine triphosphate + PA(22:5(4Z,7Z,10Z,13Z,16Z)/16:1(9Z)) => Pyrophosphate + CDP-DG(22:5(4Z,7Z,10Z,13Z,16Z)/16:1(9Z)); catalyst: Phosphatidate cytidylyltransferase 2 (Cds2)
5. CDP-DG(22:5(4Z,7Z,10Z,13Z,16Z)/16:1(9Z)) + Glycerol 3-phosphate => PGP(22:5(4Z,7Z,10Z,13Z,16Z)/16:1(9Z)) + Cytidine monophosphate; catalyst: CDP-diacylglycerol--glycerol-3-phosphate 3-phosphatidyltransferase, mitochondrial (Pgs1)

Proteins
Glycerol-3-phosphate dehydrogenase [NAD(+)], cytoplasmic (Gpd1, P13707); Glycerol-3-phosphate dehydrogenase [NAD(+)], cytoplasmic (Gpd1, Q5DTS5); 1-Acyl-sn-glycerol-3-phosphate acyltransferase epsilon (Agpat5, Q9D1E8); 1-acyl-sn-glycerol-3-phosphate acyltransferase epsilon (Agpat5, Q8CGN6); Phosphatidate cytidylyltransferase 2 (Cds2, Q99L43); Phosphatidate cytidylyltransferase 2 (Cds2, Q6NSU1); CDP-diacylglycerol--glycerol-3-phosphate 3-phosphatidyltransferase, mitochondrial (Pgs1, Q8BHF7); CDP-diacylglycerol--glycerol-3-phosphate 3-phosphatidyltransferase, mitochondrial (Pgs1, Q8R4R7); Phosphatidylglycerophosphatase and protein-tyrosine phosphatase 1 (Ptpmt1, Q66GT5); Phosphatidylglycerophosphatase and protein-tyrosine phosphatase 1 (Ptpmt1, Q9D622); Glycerol-3-phosphate acyltransferase; Cardiolipin synthase

Genes in the diagram
Gpam, Crls1

Metabolites
CDP-DG(16:1(9Z)/16:1(9Z)); CDP-DG(22:5(4Z,7Z,10Z,13Z,16Z)/16:1(9Z)); Coenzyme A; Cytidine monophosphate; Cytidine triphosphate; Dihydroxyacetone phosphate; Glycerol 3-phosphate; Hydrogen Ion; LysoPA(22:5(4Z,7Z,10Z,13Z,16Z)/0:0); NAD; NADH; Osbondoyl-CoA; PA(22:5(4Z,7Z,10Z,13Z,16Z)/16:1(9Z)); Palmitoleyl-CoA; PG(16:0/16:0); PGP(22:5(4Z,7Z,10Z,13Z,16Z)/16:1(9Z)); Phosphate; Pyrophosphate; Water

References
PMID 3027100, PMID 3755721, PMID 3015943, PMID 1721057, PMID 16682971, PMID 16141072